# Nucleotide metabolism - Alteromonas sp. 4B03
KEGG pathway alts01232
Organism: Alteromonas sp. 4B03 (Prokaryotes > Bacteria > other Gammaproteobacteria > Alteromonas)
Derived from the reference map by orthology, which does not show that the pathway is active here.
Only part of this genome's gene assignments is listed here.
Class: Pathway map

## Deoxyribonucleotide biosynthesis, ADP/GDP/CDP/UDP => dATP/dGTP/dCTP/dUTP (module M00053, partly present)
1) ADP => dADP. dADP + Thioredoxin disulfide + H2O <=> Thioredoxin + ADP (R02017, EC 1.17.4.1). Catalysed by ribonucleoside-diphosphate reductase alpha chain: nrdA (VYL94_10390).
2) dADP <=> dATP. ATP + dADP <=> ADP + dATP (R01137, EC 2.7.4.6). Catalysed by nucleoside-diphosphate kinase: ndk (VYL94_13465).
3) New starting compound: GDP => dGDP. dGDP + Thioredoxin disulfide + H2O <=> GDP + Thioredoxin (R02019, EC 1.17.4.1). Catalysed by ribonucleoside-diphosphate reductase alpha chain: nrdA.
4) dGDP <=> dGTP. ATP + dGDP <=> ADP + dGTP (R01857, EC 2.7.4.6). Catalysed by nucleoside-diphosphate kinase: ndk.
5) New starting compound: CDP => dCDP. dCDP + Thioredoxin disulfide + H2O <=> Thioredoxin + CDP (R02024, EC 1.17.4.1). Catalysed by ribonucleoside-diphosphate reductase alpha chain: nrdA.
6) dCDP <=> dCTP. ATP + dCDP <=> ADP + dCTP (R02326, EC 2.7.4.6). Catalysed by nucleoside-diphosphate kinase: ndk.
7) New starting compound: UDP <=> dUDP. dUDP + Thioredoxin disulfide + H2O <=> Thioredoxin + UDP (R02018, EC 1.17.4.1). Catalysed by ribonucleoside-diphosphate reductase alpha chain: nrdA.
8) dUDP <=> dUTP. ATP + dUDP <=> ADP + dUTP (R02331, EC 2.7.4.6). Catalysed by nucleoside-diphosphate kinase: ndk.

## Guanine ribonucleotide biosynthesis, IMP => GDP,GTP (module M00050, partly present)
1) IMP => Xanthosine 5'-phosphate. Reaction R01130.
2) Xanthosine 5'-phosphate => GMP. ATP + Xanthosine 5'-phosphate + Ammonia <=> AMP + Diphosphate + GMP (R01230, EC 6.3.5.2). Catalysed by GMP synthase (glutamine-hydrolysing): guaA (VYL94_13400). Alternatively: ATP + Xanthosine 5'-phosphate + L-Glutamine + H2O <=> AMP + Diphosphate + GMP + L-Glutamate (R01231, EC 6.3.5.2). Catalysed by GMP synthase (glutamine-hydrolysing): guaA.
3) GMP <=> GDP. Reaction R00332.
4) GDP <=> GTP. ATP + GDP <=> ADP + GTP (R00330, EC 2.7.4.6). Catalysed by nucleoside-diphosphate kinase: ndk.

## Pyrimidine ribonucleotide biosynthesis, UMP => UDP/UTP,CDP/CTP (module M00052, partly present)
1) UMP <=> UDP. ATP + UMP <=> ADP + UDP (R00158, EC 2.7.4.22). Catalysed by uridylate kinase: pyrH (VYL94_04520).
2) UDP <=> UTP. ATP + UDP <=> ADP + UTP (R00156, EC 2.7.4.6). Catalysed by nucleoside-diphosphate kinase: ndk.
3) UTP => CTP. Reaction R00571 or R00573.
4) CTP <=> CDP. ATP + CDP <=> ADP + CTP (R00570, EC 2.7.4.6). Catalysed by nucleoside-diphosphate kinase: ndk.

## Further reactions
- dTMP => dTDP. ATP + dTMP <=> ADP + dTDP (R02094, EC 2.7.4.9). Catalysed by dTMP kinase: tmk (VYL94_08200).
- dTDP <=> dTTP. ATP + dTDP <=> ADP + dTTP (R02093, EC 2.7.4.6). Catalysed by nucleoside-diphosphate kinase: ndk.
- ADP <=> ATP. ATP + NDP <=> ADP + Nucleoside triphosphate (R00331, EC 2.7.4.6). Catalysed by nucleoside-diphosphate kinase: ndk.
- Uridine => UMP. ATP + Uridine <=> ADP + UMP (R00964, EC 2.7.1.48). Catalysed by uridine kinase: udk (VYL94_17315).
- Uridine => UMP. GTP + Uridine <=> GDP + UMP (R00968, EC 2.7.1.48). Catalysed by uridine kinase: udk.
- Cytidine => CMP. ATP + Cytidine <=> ADP + CMP (R00513, EC 2.7.1.48). Catalysed by uridine kinase: udk.
- Cytidine => CMP. GTP + Cytidine <=> GDP + CMP (R00517, EC 2.7.1.48). Catalysed by uridine kinase: udk.
- dUMP => dUDP. ATP + dUMP <=> ADP + dUDP (R02098, EC 2.7.4.9). Catalysed by dTMP kinase: tmk.
- dTTP => dTMP. dTTP + H2O <=> dTMP + Diphosphate (R11323, EC 3.6.1.9). Catalysed by nucleoside triphosphate diphosphatase: mazG (VYL94_03500).
- ATP => AMP. ATP + H2O <=> AMP + Diphosphate (R00087, EC 3.6.1.9). Catalysed by nucleoside triphosphate diphosphatase: mazG.
- GTP => GMP. GTP + H2O <=> GMP + Diphosphate (R00426, EC 3.6.1.9). Catalysed by nucleoside triphosphate diphosphatase: mazG.
- UTP => UMP. UTP + H2O <=> UMP + Diphosphate (R00662, EC 3.6.1.9). Catalysed by nucleoside triphosphate diphosphatase: mazG.
- CTP => CMP. CTP + H2O <=> CMP + Diphosphate (R00515, EC 3.6.1.9). Catalysed by nucleoside triphosphate diphosphatase: mazG.
- dIDP <=> dITP. ATP + dIDP <=> ADP + dITP (R03530, EC 2.7.4.6). Catalysed by nucleoside-diphosphate kinase: ndk.
- IDP <=> ITP. ATP + IDP <=> ADP + ITP (R00722, EC 2.7.4.6). Catalysed by nucleoside-diphosphate kinase: ndk.

## Modules complete in this genome
- Adenine ribonucleotide biosynthesis, IMP => ADP,ATP (M00049)
